One subsystem of Path2Models BMID000000140716, a genome-scale metabolic model of Synechocystis sp. PCC 6803 substr. PCC-N: 3 reactions and 3 genes.
The model assigns no subsystems; reactions are grouped by the KEGG pathway of their KEGG reaction, so a group may be only a fragment of its pathway. Arrows are two-way because the pipeline did not curate directions.

reaction | equation | compartment | EC | gene rule | PMID
Glutathione: 15-HPETE oxidoreductase | 15(S)-HPETE(1-) + 2 glutathione <=> glutathione disulfide(2-) + H2O + 15(S)-HETE(1-) | intracellular | 1.11.1.9 | SYNPCCN_1304 or SYNPCCN_1768 | -
Glutathione: 5-HPETE oxidoreductase | 2 glutathione + 5(S)-HPTE <=> glutathione disulfide(2-) + H2O + 5-hydroxy-6E,8Z,11Z,14Z-icosatetraenoate | intracellular | 1.11.1.9 | SYNPCCN_1304 or SYNPCCN_1768 | -
(5-Glutamyl)-peptide:amino-acid 5-glutamyltransferase | H(+) + an L-amino acid + leukotriene C4 <=> 5-L-glutamyl amino acid + leukotriene D4 | intracellular | 2.3.2.2 | SYNPCCN_1694 | -

Genes: SYNPCCN_1304, SYNPCCN_1768, SYNPCCN_1694

Subsystem: Arachidonic acid metabolism